Glycerophospholipid metabolism in Enterococcus faecalis T2 (part 2 of 2)
Subsystem of AGORA2 Enterococcus faecalis T2, a genome-scale metabolic model of Enterococcus faecalis T2, version 2.01. It holds 174 reactions and 58 genes.

reaction | equation | compartment | EC | gene rule | PMID
ACOAAGPATI14: isotetradecanoyl-1-acylglycerol-3-phosphate O-acyltransferase | 1-isotetradecanoyl-sn-glycerol 3-phosphate (12-methyl-tridecanoyl, iso-C14) + fa1coa,Iso-C14:0 CoA Isotetradecanoyl-CoA => Coenzyme A + proton + 1,2-diisotetradecanoyl-sn-glycerol 3-phosphate (12-methyl-tridecanoyl, iso-C14) | cytosol | 2.3.1.51 | EFBG_RS15890 or WP_002356461.1 | -
DASYNI14: isotetradecanoyl-phosphatidate cytidylyltransferase | CTP + proton + 1,2-diisotetradecanoyl-sn-glycerol 3-phosphate (12-methyl-tridecanoyl, iso-C14) => CDP-1,2-diisotetradecanoylglycerol (12-methyl-tridecanoyl, iso-C14) + Diphosphate | cytosol | 2.7.7.41 | WP_002359680.1 or EFBG_RS16935 | -
PGSAI14: isotetradecanoyl-CDPdiacylglycerolsn-glycerol-3-phosphate 3-phosphatidyltransferase | CDP-1,2-diisotetradecanoylglycerol (12-methyl-tridecanoyl, iso-C14) + Glycerol 3-phosphate => CMP + proton + Phosphatidylglycerophosphate (12-methyltridecanoyl, iso-C14) | cytosol | 2.7.8.5 | WP_002365382.1 or EFBG_RS12645 | -
PGPPI14: isotetradecanoyl-Phosphatidylglycerophosphate phosphohydrolase | Water + Phosphatidylglycerophosphate (12-methyltridecanoyl, iso-C14) => Phosphatidylglycerol (12-methyltridecanoyl, iso-C14) + hydrogenphosphate | cytosol | 3.1.3.27 | WP_025186150.1 | -
G3PATI15: isopentadecanoyl-glycerol-3-phosphate O-acyltransferase | Glycerol 3-phosphate + proton + fa3coa,Iso-C15:0 CoA Isopentadecanoyl-CoA => 1-isopentadecanoyl-sn-glycerol 3-phosphate (13-methyl-tetradecanoyl, iso-C15) + Coenzyme A | cytosol | 2.3.1.15 | WP_002360243.1 or (EFBG_RS12810 and EFBG_RS20235) | -
ACOAAGPATI15: isopentadecanoyl-1-acylglycerol-3-phosphate O-acyltransferase | 1-isopentadecanoyl-sn-glycerol 3-phosphate (13-methyl-tetradecanoyl, iso-C15) + fa3coa,Iso-C15:0 CoA Isopentadecanoyl-CoA => Coenzyme A + proton + 1,2-diisopentadecanoyl-sn-glycerol 3-phosphate (13-methyl-tetradecanoyl, iso-C15) | cytosol | 2.3.1.51 | WP_002356461.1 or EFBG_RS15890 | -
DASYNI15: isopentadecanoyl-phosphatidate cytidylyltransferase | CTP + proton + 1,2-diisopentadecanoyl-sn-glycerol 3-phosphate (13-methyl-tetradecanoyl, iso-C15) => CDP-1,2-diisopentadecanoylglycerol (13-methyl-tetradecanoyl, iso-C15) + Diphosphate | cytosol | 2.7.7.41 | EFBG_RS16935 or WP_002359680.1 | -
PGSAI15: isopentadecanoyl-CDPdiacylglycerolsn-glycerol-3-phosphate 3-phosphatidyltransferase | CDP-1,2-diisopentadecanoylglycerol (13-methyl-tetradecanoyl, iso-C15) + Glycerol 3-phosphate => CMP + proton + Phosphatidylglycerophosphate (13-methyltetradecanoyl, iso-C15) | cytosol | 2.7.8.5 | EFBG_RS12645 or WP_002365382.1 | -
PGPPI15: isopentadecanoyl-Phosphatidylglycerophosphate phosphohydrolase | Water + Phosphatidylglycerophosphate (13-methyltetradecanoyl, iso-C15) => Phosphatidylglycerol (13-methyltetradecanoyl, iso-C15) + hydrogenphosphate | cytosol | 3.1.3.27 | WP_025186150.1 | -
G3PATI16: isohexadecanoyl-glycerol-3-phosphate O-acyltransferase | Glycerol 3-phosphate + proton + fa6coa,Iso-C16:0 CoA Isohexadecanoyl-CoA => 1-isohexadecanoyl-sn-glycerol 3-phosphate (14-methyl-pentadecanoyl, iso-C16) + Coenzyme A | cytosol | 2.3.1.15 | WP_002360243.1 or (EFBG_RS20235 and EFBG_RS12810) | -
ACOAAGPATI16: isohexadecanoyl-1-acylglycerol-3-phosphate O-acyltransferase | 1-isohexadecanoyl-sn-glycerol 3-phosphate (14-methyl-pentadecanoyl, iso-C16) + fa6coa,Iso-C16:0 CoA Isohexadecanoyl-CoA => Coenzyme A + proton + 1,2-diisohexadecanoyl-sn-glycerol 3-phosphate (14-methyl-pentadecanoyl, iso-C16) | cytosol | 2.3.1.51 | WP_002356461.1 or EFBG_RS15890 | -
DASYNI16: isohexadecanoyl-phosphatidate cytidylyltransferase | CTP + proton + 1,2-diisohexadecanoyl-sn-glycerol 3-phosphate (14-methyl-pentadecanoyl, iso-C16) => CDP-1,2-diisohexadecanoylglycerol (14-methyl-pentadecanoyl, iso-C16) + Diphosphate | cytosol | 2.7.7.41 | WP_002359680.1 or EFBG_RS16935 | -
PGSAI16: isohexadecanoyl-CDPdiacylglycerolsn-glycerol-3-phosphate 3-phosphatidyltransferase | CDP-1,2-diisohexadecanoylglycerol (14-methyl-pentadecanoyl, iso-C16) + Glycerol 3-phosphate => CMP + proton + Phosphatidylglycerophosphate (14-methylpentadecanoyl, iso-C16) | cytosol | 2.7.8.5 | WP_002365382.1 or EFBG_RS12645 | -
PGPPI16: isohexadecanoyl-Phosphatidylglycerophosphate phosphohydrolase | Water + Phosphatidylglycerophosphate (14-methylpentadecanoyl, iso-C16) => Phosphatidylglycerol (14-methylpentadecanoyl, iso-C16) + hydrogenphosphate | cytosol | 3.1.3.27 | WP_025186150.1 | -
G3PATI17: isoheptadecanoyl-glycerol-3-phosphate O-acyltransferase | Glycerol 3-phosphate + fa11coa, Iso-C17:0 CoA Isoheptadecanoyl-CoA => 1-isoheptadecanoyl-sn-glycerol 3-phosphate (15-methyl-hexadecanoyl, iso-C17) + Coenzyme A | cytosol | 2.3.1.15 | WP_002360243.1 or (EFBG_RS20235 and EFBG_RS12810) | -
ACOAAGPATI17: isoheptadecanoyl-1-acylglycerol-3-phosphate O-acyltransferase | 1-isoheptadecanoyl-sn-glycerol 3-phosphate (15-methyl-hexadecanoyl, iso-C17) + fa11coa, Iso-C17:0 CoA Isoheptadecanoyl-CoA => Coenzyme A + 1,2-diisoheptadecanoyl-sn-glycerol 3-phosphate (15-methyl-hexadecanoyl, iso-C17) | cytosol | 2.3.1.51 | WP_002356461.1 or EFBG_RS15890 | -
DASYNI17: isoheptadecanoyl-phosphatidate cytidylyltransferase | CTP + proton + 1,2-diisoheptadecanoyl-sn-glycerol 3-phosphate (15-methyl-hexadecanoyl, iso-C17) => CDP-1,2-diisoheptadecanoylglycerol (15-methyl-hexadecanoyl, iso-C17) + Diphosphate | cytosol | 2.7.7.41 | EFBG_RS16935 or WP_002359680.1 | -
PGSAI17: isoheptadecanoyl-CDPdiacylglycerolsn-glycerol-3-phosphate 3-phosphatidyltransferase | CDP-1,2-diisoheptadecanoylglycerol (15-methyl-hexadecanoyl, iso-C17) + Glycerol 3-phosphate => CMP + proton + Phosphatidylglycerophosphate (15-methyl-hexadecanoyl, iso-C17) | cytosol | 2.7.8.5 | WP_002365382.1 or EFBG_RS12645 | -
PGPPI17: isoheptadecanoyl-Phosphatidylglycerophosphate phosphohydrolase | Water + Phosphatidylglycerophosphate (15-methyl-hexadecanoyl, iso-C17) => Phosphatidylglycerol (15-methyl-hexadecanoyl, iso-C17) + hydrogenphosphate | cytosol | 3.1.3.27 | WP_025186150.1 | -
PSSAI17: isoheptadecanoyl-CDPdiacylglycerol-serine O-phosphatidyltransferase | CDP-1,2-diisoheptadecanoylglycerol (15-methyl-hexadecanoyl, iso-C17) + L-serine => CMP + proton + Phosphatidylserine (15-methyl-hexadecanoyl, iso-C17) | cytosol | 2.7.8.8 | - | -
PSDI17: isoheptadecanoyl-phosphatidylserine decarboxylase | proton + Phosphatidylserine (15-methyl-hexadecanoyl, iso-C17) => Carbon dioxide + Phosphatidylethanolamine (15-methyl-hexadecanoyl, iso-C17) | cytosol | 4.1.1.65 | - | -
PAI17P: isoheptadecanoyl-phosphatidic acid phosphatase | Water + 1,2-diisoheptadecanoyl-sn-glycerol 3-phosphate (15-methyl-hexadecanoyl, iso-C17) => 1,2-Diisoheptadecanoyl-sn-glycerol + hydrogenphosphate | cytosol | 3.1.3.4 | - | -
IHDGK: isoheptadecanoyl-Diacylglycerol kinase | 1,2-Diisoheptadecanoyl-sn-glycerol + ATP => ADP + proton + 1,2-diisoheptadecanoyl-sn-glycerol 3-phosphate (15-methyl-hexadecanoyl, iso-C17) | cytosol | 2.7.1.107 | WP_002359588.1 or WP_002358704.1 or WP_002356498.1 or WP_002403939.1 or EFBG_RS17330 | -
G3PCT: glycerol-3-phosphate cytidylyltransferase | CTP + Glycerol 3-phosphate + proton => CDPglycerol + Diphosphate | cytosol | 2.7.7.39 | EFBG_RS22130 or WP_002360556.1 or WP_002359917.1 or EFBG_RS18190 | -
G3PD1: Glycerol-3-Phosphate Dehydrogenase (NAD) | Glycerol 3-phosphate + Nicotinamide adenine dinucleotide <=> Dihydroxyacetone phosphate + proton + Nicotinamide adenine dinucleotide - reduced | cytosol | 1.1.1.94 | EFBG_RS19735 or EFBG_RS19735 | -
ALKP: Alkaline Phosphatase | Dihydroxyacetone phosphate + Water => glycerone + hydrogenphosphate | cytosol | 3.1.3.1 | WP_002360109.1 or WP_002359144.1 or EFBG_RS13390 | -
G3PD2: glycerol-3-phosphate dehydrogenase (NADP) | Glycerol 3-phosphate + Nicotinamide adenine dinucleotide phosphate => Dihydroxyacetone phosphate + proton + Nicotinamide adenine dinucleotide phosphate - reduced | cytosol | 1.1.1.94 | EFBG_RS19735 or EFBG_RS19735 | -
G3PO: glycerol 3 phosphate oxidase | Glycerol 3-phosphate + O2 => Dihydroxyacetone phosphate + Hydrogen peroxide | cytosol | 1.1.3.21 | WP_002360052.1 or EFBG_RS19055 | -
APAT: apolipoprotein N acyl transferase | Acetyl-CoA + Water + 2,3,4,5-Tetrahydrodipicolinate <=> N Acetyl L 2 amino 6 oxopimelate + Coenzyme A | cytosol | 2.3.1.- | 565637.4.1899.peg | -
CTPF6PT: CTP:D-fructose-6-phosphate 1-phosphotransferase | CTP + D-Fructose 6-phosphate <=> CDP + D-Fructose 1,6-bisphosphate + proton | cytosol | - | EFBG_RS10555 | -
DAGK120: diacylglycerol kinase (n-C12:0) | 1,2-Diacyl-sn-glycerol (didodecanoyl, n-C12:0) + ATP => ADP + proton + 1,2-didodecanoyl-sn-glycerol 3-phosphate | cytosol | 2.7.1.107 | WP_002403939.1 or WP_002356498.1 or WP_002358704.1 or WP_002359588.1 or EFBG_RS17330 | -
DAGK140: diacylglycerol kinase (n-C14:0) | 1,2-Diacyl-sn-glycerol (ditetradecanoyl, n-C14:0) + ATP => ADP + proton + 1,2-ditetradecanoyl-sn-glycerol 3-phosphate | cytosol | 2.7.1.107 | WP_002359588.1 or WP_002358704.1 or WP_002356498.1 or WP_002403939.1 or EFBG_RS17330 | -
DAGK141: diacylglycerol kinase (n-C14:1) | 1,2-Diacyl-sn-glycerol (ditetradec-7-enoyl, n-C14:1) + ATP => ADP + proton + 1,2-ditetradec-7-enoyl-sn-glycerol 3-phosphate | cytosol | 2.7.1.107 | EFBG_RS17330 or WP_002358704.1 or WP_002359588.1 or WP_002356498.1 or WP_002403939.1 | -
DAGK160: diacylglycerol kinase (n-C16:0) | 1,2-Diacyl-sn-glycerol (dihexadecanoyl, n-C16:0) + ATP => ADP + proton + 1,2-dihexadecanoyl-sn-glycerol 3-phosphate | cytosol | 2.7.1.107 | WP_002403939.1 or WP_002358704.1 or WP_002356498.1 or WP_002359588.1 or EFBG_RS17330 | -
DAGK161: diacylglycerol kinase (n-C16:1) | 1,2-Diacyl-sn-glycerol (dihexadec-9-enoyl, n-C16:1) + ATP => ADP + proton + 1,2-dihexadec-9-enoyl-sn-glycerol 3-phosphate | cytosol | 2.7.1.107 | WP_002403939.1 or WP_002358704.1 or WP_002359588.1 or WP_002356498.1 or EFBG_RS17330 | -
DAGK181: diacylglycerol kinase (n-C18:1) | 1,2-Diacyl-sn-glycerol (dioctadec-11-enoyl, n-C18:1) + ATP => ADP + proton + 1,2-dioctadec-11-enoyl-sn-glycerol 3-phosphate | cytosol | 2.7.1.107 | EFBG_RS17330 or WP_002403939.1 or WP_002356498.1 or WP_002358704.1 or WP_002359588.1 | -
EPCTX: Ethanolamine-Phosphate Cytidylyltransferase | (2-Aminoethyl)phosphonate + CTP + proton => CMP-2-aminoethylphosphonate + Diphosphate | cytosol | 2.7.7.14 | EFBG_RS15320 | -
GPDDA1: Glycerophosphodiester Phosphodiesterase (Glycerophosphocholine) | sn-Glycero-3-phosphocholine + Water => Choline + Glycerol 3-phosphate + proton | cytosol | 3.1.4.2, 3.1.4.46 | WP_002359923.1 or EFBG_RS19160 or EFBG_RS10735 or WP_002364138.1 or WP_002358747.1 or EFBG_RS18215 | -
CHOLDH: Choline dehydrogenase (NADP) | Choline + Nicotinamide adenine dinucleotide phosphate <=> betaine aldehyde + proton + Nicotinamide adenine dinucleotide phosphate - reduced | cytosol | - | WP_002360248.1 or WP_002359028.1 or EFBG_RS20265 or EFBG_RS11290 | -
CHOLK: Choline Kinase | ATP + Choline => ADP + choline phosphate(1-) + proton | cytosol | 2.7.1.32 | EFBG_RS11310 or WP_002355780.1 | -
IAPDGK: anteisopentadecanoyl-Diacylglycerol kinase | 1,2-Dianteisopentadecanoyl-sn-glycerol + ATP => ADP + proton + 1,2-dianteisopentadecanoyl-sn-glycerol 3-phosphate (12-methyl-tetradecanoyl, anteiso-C15) | cytosol | 2.7.1.107 | EFBG_RS17330 or WP_002403939.1 or WP_002359588.1 or WP_002358704.1 or WP_002356498.1 | -
IHXDGK: isohexadecanoyl-Diacylglycerol kinase | 1,2-Diisohexadecanoyl-sn-glycerol + ATP => ADP + proton + 1,2-diisohexadecanoyl-sn-glycerol 3-phosphate (14-methyl-pentadecanoyl, iso-C16) | cytosol | 2.7.1.107 | WP_002403939.1 or WP_002358704.1 or WP_002359588.1 or WP_002356498.1 or EFBG_RS17330 | -
IPDGK: isopentadecanoyl-Diacylglycerol kinase | 1,2-Diisopentadecanoyl-sn-glycerol + ATP => ADP + proton + 1,2-diisopentadecanoyl-sn-glycerol 3-phosphate (13-methyl-tetradecanoyl, iso-C15) | cytosol | 2.7.1.107 | EFBG_RS17330 or WP_002403939.1 or WP_002358704.1 or WP_002359588.1 or WP_002356498.1 | -
ITDGK: isotetradecanoyl-Diacylglycerol kinase | 1,2-Diisotetradecanoyl-sn-glycerol + ATP => ADP + proton + 1,2-diisotetradecanoyl-sn-glycerol 3-phosphate (12-methyl-tridecanoyl, iso-C14) | cytosol | 2.7.1.107 | EFBG_RS17330 or WP_002403939.1 or WP_002358704.1 or WP_002359588.1 or WP_002356498.1 | -
LPCHOL23AM: Lysolecithin 2,3-acylmutase | 2-Acyl-Sn-Glycero-3-Phosphocholine <=> lysophosphatidylcholine | cytosol | - | EFBG_RS17265 or WP_002359928.1 or EFBG_RS18255 or EFBG_RS10250 | -
LPLIPAL1E120: Lysophospholipase L1 (2-acylglycerophosphoethanolamine, n-C12:0) | 1-Acyl-sn-glycero-3-phosphoethanolamine (n-C12:0) + Water => laurate + sn-Glycero-3-phosphoethanolamine + proton | cytosol | 3.1.1.5 | EFBG_RS14430 | -
GPDDA2: Glycerophosphodiester phosphodiesterase (Glycerophosphoethanolamine) | sn-Glycero-3-phosphoethanolamine + Water => Ethanolamine + Glycerol 3-phosphate + proton | cytosol | 3.1.4.46 | WP_002359923.1 or EFBG_RS18215 or WP_002358747.1 or WP_002364138.1 or EFBG_RS10735 or EFBG_RS19160 | -
LPLIPAL1E140: Lysophospholipase L1 (2-acylglycerophosphoethanolamine, n-C14:0) | 1-Acyl-sn-glycero-3-phosphoethanolamine (n-C14:0) + Water => sn-Glycero-3-phosphoethanolamine + proton + tetradecanoate (n-C14:0) | cytosol | 3.1.1.5 | EFBG_RS14430 | -
LPLIPAL1E141: Lysophospholipase L1 (2-acylglycerophosphoethanolamine, n-C14:1) | 1-Acyl-sn-glycero-3-phosphoethanolamine (n-C14:1) + Water => sn-Glycero-3-phosphoethanolamine + proton + tetradecenoate (n-C14:1) | cytosol | 3.1.1.5 | EFBG_RS14430 | -
LPLIPAL1E160: Lysophospholipase L1 (2-acylglycerophosphoethanolamine, n-C16:0) | 1-Acyl-sn-glycero-3-phosphoethanolamine (n-C16:0) + Water => sn-Glycero-3-phosphoethanolamine + proton + Hexadecanoate (n-C16:0) | cytosol | 3.1.1.5 | EFBG_RS14430 | -
LPLIPAL1E161: Lysophospholipase L1 (2-acylglycerophosphoethanolamine, n-C16:1) | 1-Acyl-sn-glycero-3-phosphoethanolamine (n-C16:1) + Water => sn-Glycero-3-phosphoethanolamine + proton + Hexadecenoate (n-C16:1) | cytosol | 3.1.1.5 | EFBG_RS14430 | -
LPLIPAL1E180: Lysophospholipase L1 (2-acylglycerophosphoethanolamine, n-C18:0) | 1-Acyl-sn-glycero-3-phosphoethanolamine (n-C18:0) + Water => sn-Glycero-3-phosphoethanolamine + proton + octadecanoate (n-C18:0) | cytosol | 3.1.1.5 | EFBG_RS14430 | -
LPLIPAL1E181: Lysophospholipase L1 (2-acylglycerophosphoethanolamine, n-C18:1) | 1-Acyl-sn-glycero-3-phosphoethanolamine (n-C18:1) + Water => sn-Glycero-3-phosphoethanolamine + proton + octadecenoate (n-C18:1) | cytosol | 3.1.1.5 | EFBG_RS14430 | -
LPLIPAL1G120: Lysophospholipase L1 (2-acylglycerophosphoglycerol, n-C12:0) | 1-Acyl-sn-glycero-3-phosphoglycerol (n-C12:0) + Water => laurate + Glycerophosphoglycerol + proton | cytosol | 3.1.1.5 | EFBG_RS14430 | -
GPDDA4: Glycerophosphodiester phosphodiesterase (Glycerophosphoglycerol) | Glycerophosphoglycerol + Water => Glycerol 3-phosphate + Glycerol + proton | cytosol | 3.1.4.46 | WP_002359923.1 or WP_002364138.1 or EFBG_RS19160 or EFBG_RS10735 or EFBG_RS18215 or WP_002358747.1 | -
LPLIPAL1G140: Lysophospholipase L1 (2-acylglycerophosphoglycerol, n-C14:0) | 1-Acyl-sn-glycero-3-phosphoglycerol (n-C14:0) + Water => Glycerophosphoglycerol + proton + tetradecanoate (n-C14:0) | cytosol | 3.1.1.5 | EFBG_RS14430 | -
LPLIPAL1G141: Lysophospholipase L1 (2-acylglycerophosphoglycerol, n-C14:1) | 1-Acyl-sn-glycero-3-phosphoglycerol (n-C14:1) + Water => Glycerophosphoglycerol + proton + tetradecenoate (n-C14:1) | cytosol | 3.1.1.5 | EFBG_RS14430 | -
LPLIPAL1G160: Lysophospholipase L1 (2-acylglycerophosphoglycerol, n-C16:0) | 1-Acyl-sn-glycero-3-phosphoglycerol (n-C16:0) + Water => Glycerophosphoglycerol + proton + Hexadecanoate (n-C16:0) | cytosol | 3.1.1.5 | EFBG_RS14430 | -
LPLIPAL1G161: Lysophospholipase L1 (2-acylglycerophosphoglycerol, n-C16:1) | 1-Acyl-sn-glycero-3-phosphoglycerol (n-C16:1) + Water => Glycerophosphoglycerol + proton + Hexadecenoate (n-C16:1) | cytosol | 3.1.1.5 | EFBG_RS14430 | -
LPLIPAL1G180: Lysophospholipase L1 (2-acylglycerophosphoglycerol, n-C18:0) | 1-Acyl-sn-glycero-3-phosphoglycerol (n-C18:0) + Water => Glycerophosphoglycerol + proton + octadecanoate (n-C18:0) | cytosol | 3.1.1.5 | EFBG_RS14430 | -
LPLIPAL1G181: Lysophospholipase L1 (2-acylglycerophosphoglycerol, n-C18:1) | 1-Acyl-sn-glycero-3-phosphoglycerol (n-C18:1) + Water => Glycerophosphoglycerol + proton + octadecenoate (n-C18:1) | cytosol | 3.1.1.5 | EFBG_RS14430 | -
LPLIPAL2A120: Lysophospholipase L2 (2-acylglycerophosphotidate, n-C12:0) | 2-dodecanoyl-sn-glycerol 3-phosphate + Water => laurate + Glycerol 3-phosphate + 2 proton | cytosol | 3.1.1.5 | EFBG_RS14430 | -
LPLIPAL2A140: Lysophospholipase L2 (2-acylglycerophosphotidate, n-C14:0) | 2-tetradecanoyl-sn-glycerol 3-phosphate + Water => Glycerol 3-phosphate + 2 proton + tetradecanoate (n-C14:0) | cytosol | 3.1.1.5 | EFBG_RS14430 | -
LPLIPAL2A141: Lysophospholipase L2 (2-acylglycerophosphotidate, n-C14:1) | 2-tetradec-7-enoyl-sn-glycerol 3-phosphate + Water => Glycerol 3-phosphate + 2 proton + tetradecenoate (n-C14:1) | cytosol | 3.1.1.5 | EFBG_RS14430 | -
LPLIPAL2A160: Lysophospholipase L2 (2-acylglycerophosphotidate, n-C16:0) | 2-hexadecanoyl-sn-glycerol 3-phosphate + Water => Glycerol 3-phosphate + 2 proton + Hexadecanoate (n-C16:0) | cytosol | 3.1.1.5 | EFBG_RS14430 | -
LPLIPAL2A161: Lysophospholipase L2 (2-acylglycerophosphotidate, n-C16:1) | 2-hexadec-9-enoyl-sn-glycerol 3-phosphate + Water => Glycerol 3-phosphate + 2 proton + Hexadecenoate (n-C16:1) | cytosol | 3.1.1.5 | EFBG_RS14430 | -
LPLIPAL2A180: Lysophospholipase L2 (2-acylglycerophosphotidate, n-C18:0) | 2-octadecanoyl-sn-glycerol 3-phosphate + Water => Glycerol 3-phosphate + 2 proton + octadecanoate (n-C18:0) | cytosol | 3.1.1.5 | EFBG_RS14430 | -
LPLIPAL2A181: Lysophospholipase L2 (2-acylglycerophosphotidate, n-C18:1) | 2-octadec-11-enoyl-sn-glycerol 3-phosphate + Water => Glycerol 3-phosphate + 2 proton + octadecenoate (n-C18:1) | cytosol | 3.1.1.5 | EFBG_RS14430 | -
LPLIPAL2E120: Lysophospholipase L2 (2-acylglycerophosphoethanolamine, n-C12:0) | 2-Acyl-sn-glycero-3-phosphoethanolamine (n-C12:0) + Water => laurate + sn-Glycero-3-phosphoethanolamine + proton | cytosol | 3.1.1.5 | EFBG_RS14430 | -
LPLIPAL2E140: Lysophospholipase L2 (2-acylglycerophosphoethanolamine, n-C14:0) | 2-Acyl-sn-glycero-3-phosphoethanolamine (n-C14:0) + Water => sn-Glycero-3-phosphoethanolamine + proton + tetradecanoate (n-C14:0) | cytosol | 3.1.1.5 | EFBG_RS14430 | -
LPLIPAL2E141: Lysophospholipase L2 (2-acylglycerophosphoethanolamine, n-C14:1) | 2-Acyl-sn-glycero-3-phosphoethanolamine (n-C14:1) + Water => sn-Glycero-3-phosphoethanolamine + proton + tetradecenoate (n-C14:1) | cytosol | 3.1.1.5 | EFBG_RS14430 | -
LPLIPAL2E160: Lysophospholipase L2 (2-acylglycerophosphoethanolamine, n-C16:0) | 2-Acyl-sn-glycero-3-phosphoethanolamine (n-C16:0) + Water => sn-Glycero-3-phosphoethanolamine + proton + Hexadecanoate (n-C16:0) | cytosol | 3.1.1.5 | EFBG_RS14430 | -
LPLIPAL2E161: Lysophospholipase L2 (2-acylglycerophosphoethanolamine, n-C16:1) | 2-Acyl-sn-glycero-3-phosphoethanolamine (n-C16:1) + Water => sn-Glycero-3-phosphoethanolamine + proton + Hexadecenoate (n-C16:1) | cytosol | 3.1.1.5 | EFBG_RS14430 | -
LPLIPAL2E180: Lysophospholipase L2 (2-acylglycerophosphoethanolamine, n-C18:0) | 2-Acyl-sn-glycero-3-phosphoethanolamine (n-C18:0) + Water => sn-Glycero-3-phosphoethanolamine + proton + octadecanoate (n-C18:0) | cytosol | 3.1.1.5 | EFBG_RS14430 | -
LPLIPAL2E181: Lysophospholipase L2 (2-acylglycerophosphoethanolamine, n-C18:1) | 2-Acyl-sn-glycero-3-phosphoethanolamine (n-C18:1) + Water => sn-Glycero-3-phosphoethanolamine + proton + octadecenoate (n-C18:1) | cytosol | 3.1.1.5 | EFBG_RS14430 | -
LPLIPAL2G120: Lysophospholipase L2 (2-acylglycerophosphoglycerol, n-C12:0) | 2-Acyl-sn-glycero-3-phosphoglycerol (n-C12:0) + Water => laurate + Glycerophosphoglycerol + proton | cytosol | 3.1.1.5 | EFBG_RS14430 | -
LPLIPAL2G140: Lysophospholipase L2 (2-acylglycerophosphoglycerol, n-C14:0) | 2-Acyl-sn-glycero-3-phosphoglycerol (n-C14:0) + Water => Glycerophosphoglycerol + proton + tetradecanoate (n-C14:0) | cytosol | 3.1.1.5 | EFBG_RS14430 | -
LPLIPAL2G141: Lysophospholipase L2 (2-acylglycerophosphoglycerol, n-C14:1) | 2-Acyl-sn-glycero-3-phosphoglycerol (n-C14:1) + Water => Glycerophosphoglycerol + proton + tetradecenoate (n-C14:1) | cytosol | 3.1.1.5 | EFBG_RS14430 | -
LPLIPAL2G160: Lysophospholipase L2 (2-acylglycerophosphoglycerol, n-C16:0) | 2-Acyl-sn-glycero-3-phosphoglycerol (n-C16:0) + Water => Glycerophosphoglycerol + proton + Hexadecanoate (n-C16:0) | cytosol | 3.1.1.5 | EFBG_RS14430 | -
LPLIPAL2G161: Lysophospholipase L2 (2-acylglycerophosphoglycerol, n-C16:1) | 2-Acyl-sn-glycero-3-phosphoglycerol (n-C16:1) + Water => Glycerophosphoglycerol + proton + Hexadecenoate (n-C16:1) | cytosol | 3.1.1.5 | EFBG_RS14430 | -
LPLIPAL2G180: Lysophospholipase L2 (2-acylglycerophosphoglycerol, n-C18:0) | 2-Acyl-sn-glycero-3-phosphoglycerol (n-C18:0) + Water => Glycerophosphoglycerol + proton + octadecanoate (n-C18:0) | cytosol | 3.1.1.5 | EFBG_RS14430 | -
LPLIPAL2G181: Lysophospholipase L2 (2-acylglycerophosphoglycerol, n-C18:1) | 2-Acyl-sn-glycero-3-phosphoglycerol (n-C18:1) + Water => Glycerophosphoglycerol + proton + octadecenoate (n-C18:1) | cytosol | 3.1.1.5 | EFBG_RS14430 | -
SERPEAPH: Serine-phosphoethanolamine ethanolaminephosphohydrolase | Water + Serine phosphoethanolamine <=> O-phosphonatoethanaminium(1-) + proton + L-serine | cytosol | - | EFBG_RS20420 | -
PETHCT: Phosphoethanolamine Cytidyltransferase | CTP + O-phosphonatoethanaminium(1-) + proton => CDP-ethanolamine(1-) + Diphosphate | cytosol | 2.7.7.14 | EFBG_RS15320 | -
AGLPET: Alkyl Acylglycerol Phosphoethanolamine Transferase | 1-alkyl 2-acylglycerol + CDP-ethanolamine(1-) + proton => 1-alkyl 2-acylglycerol 3-phosphoethanolamine + CMP + Water | cytosol | - | WP_002355894.1 or EFBG_RS11735 | -